One subsystem of CP012830 (sDiegoMart/coralme), a genome-scale metabolic model of an organism or community that the file does not name: 4 reactions and 3 genes.
The model file names no subsystems; reactions are grouped by the subsystem or pathway that their identifiers have in BiGG, VMH, KEGG or MetaCyc, so a group may be only a fragment of its pathway.

1. Homogentisateoxygen 1 2 oxidoreductase  decyclizing, EC 1.13.11.5
   O2 + Homogentisate -> H+ + 4 Maleylacetoacetate  (cytosol)
   Genes: G_PA14_38510 [AO353_15550]

2. Maleylacetoacetate isomerase, EC 5.2.1.2, 5.2.1.4
   4 Maleylacetoacetate -> 4 Fumarylacetoacetate  (cytosol)
   Genes: G_PA14_38550 [AO353_15560]

3. Fumarylacetoacetase, EC 3.7.1.2
   H2O + 4 Fumarylacetoacetate -> H+ + Acetoacetate + Fumarate  (cytosol)
   Genes: G_PA14_38530 [AO353_15555]

4. TYRDH, EC 1.4.3.4, 1.4.3.22, 1.4.9.2, 1.4.3.21, 1.4.99.4
   H2O + O2 + Tyramine <-> Hydrogen peroxide + Ammonium + 4-Hydroxyphenylacetaldehyde  (cytosol)

Subsystem: Tyrosine metabolism